2-Oxocarboxylic acid metabolism - Sporomusa malonica
KEGG pathway smaw01210
Organism: Sporomusa malonica (Prokaryotes > Bacteria > other Bacillota > Sporomusa)
Derived from the reference map by orthology, which does not show that the pathway is active here.
Only part of this genome's gene assignments is listed here.
Class: Pathway map

## Reactions
- Pyruvate => (S)-2-Acetolactate. (S)-2-Acetolactate + CO2 <=> 2 Pyruvate (R00226, EC 2.2.1.6). Catalysed by acetolactate synthase I/III small subunit: ilvH_2 (SMWOGL2_08850).
- 2-Oxobutanoate => (S)-2-Aceto-2-hydroxybutanoate. Pyruvate + 2-Oxobutanoate <=> (S)-2-Aceto-2-hydroxybutanoate + CO2 (R08648, EC 2.2.1.6). Catalysed by acetolactate synthase I/III small subunit: ilvH_2.
